Biosynthesis of unsaturated fatty acids - Massilia sp. NR 4-1
KEGG pathway mnr01040
Organism: Massilia sp. NR 4-1 (Prokaryotes > Bacteria > Betaproteobacteria > Massilia)
The steps and any description are KEGG's general ones. This genome's genes are matched to them by orthology.
Class: Metabolism > Lipid metabolism

Reactions:
- Palmitoyl-CoA => Hexadecanoic acid. Palmitoyl-CoA + H2O <=> CoA + Hexadecanoic acid (R01274, EC 3.1.2.2, 3.1.2.-). Catalysed by acyl-CoA thioesterase I: ACZ75_06090; acyl-CoA thioesterase: ACZ75_21005.
- Stearoyl-CoA => Oleoyl-CoA. Stearoyl-CoA + 2 Ferrocytochrome b5 + Oxygen + 2 H+ <=> Oleoyl-CoA + 2 Ferricytochrome b5 + 2 H2O (R02222, EC 1.14.19.1). Catalysed by stearoyl-CoA desaturase (Delta-9 desaturase): ACZ75_04015, ACZ75_24695.
- Palmitoyl-CoA => Palmitoleoyl-CoA. Palmitoyl-CoA + 2 Ferrocytochrome b5 + Oxygen + 2 H+ <=> Palmitoleoyl-CoA + 2 Ferricytochrome b5 + 2 H2O (R12173, EC 1.14.19.1). Catalysed by stearoyl-CoA desaturase (Delta-9 desaturase): ACZ75_04015, ACZ75_24695.
